ROS detoxification in Staphylococcus aureus subsp aureus MSSA476
Subsystem of AGORA2 Staphylococcus aureus subsp aureus MSSA476, a genome-scale metabolic model of Staphylococcus aureus subsp aureus MSSA476, version 2.01. It holds 3 reactions and 8 genes.

reaction | equation | compartment | EC | gene rule | PMID
SPODM: Superoxide Dismutase | 2 H+ + 2 superoxide → Hydrogen peroxide + O2 | cytosol | 1.15.1.1 | (SAS_RS07925 or SAS_RS00540) or (SAS_RS07925 or SAS_RS00540) | -
THIORDXi: hydrogen peroxide reductase (thioredoxin) | Hydrogen peroxide + Reduced thioredoxin → 2 H2O + Oxidized thioredoxin | cytosol | 1.11.1.7 | SAS_RS10060 or SAS_RS05715 or SAS_RS04170 or SAS_RS13185 or SAS_RS04140 | -
r0010: Hydrogen-Peroxide:Hydrogen-Peroxide Oxidoreductase Ec:1.11.1.6 | 2 Hydrogen peroxide → 2 H2O + O2 | cytosol | 1.11.1.6 | SAS_RS06755 | -